One subsystem of AGORA 1.03 Serratia fonticola RB-25, a genome-scale metabolic model of Serratia fonticola RB-25: 30 reactions and 18 genes.

- D-Arabinose 5-phosphate + H2O + Phosphoenolpyruvate <-> 3-Deoxy-D-manno-octulosonate 8-phosphate + phosphate in the cytosol. 3-deoxy-D-manno-octulosonic-acid 8-phosphate synthease, reversible, encoded by g.214943.CDS.515.
- H2O + 3-Deoxy-D-manno-octulosonate 8-phosphate -> 3-Deoxy-D-manno-2-octulosonate + phosphate in the cytosol. 3-deoxy-manno-octulosonate-8-phosphatase (EC 3.1.3.45), encoded by g.214943.CDS.1381.
- CTP + 3-Deoxy-D-manno-2-octulosonate -> CMP-3-deoxy-D-manno-octulosonate + Diphosphate in the cytosol. 3-deoxy-manno-octulosonate cytidylyltransferase (EC 2.7.7.38), encoded by g.214943.CDS.4805 or (g.214943.CDS.2070 or g.214943.CDS.1820).
- CMP-3-deoxy-D-manno-octulosonate + KDO-lipid IV(A) <-> CMP + H+ + KDO(2)-lipid IV(A) in the cytosol. 3-deoxy-D-manno-octulosonic acid transferase, encoded by unknown gene.
- Dodecanoyl-ACP (n-C12:0ACP) + KDO(2)-lipid IV(A) -> acyl carrier protein + KDO(2)-lipid IV(A) with laurate in the cytosol. Endotoxin Synthesis (lauroyl transferase) (EC 2.3.1.241), encoded by g.214943.CDS.1479 or g.214943.CDS.4327.
- KDO(2)-lipid IV(A) with laurate + Myristoyl-ACP (n-C14:0ACP) -> acyl carrier protein + KDO(2)-lipid (A) in the cytosol. Endotoxin Synthesis (myristoyl transferase) (EC 2.3.1.243), encoded by g.214943.CDS.778.
- ADP-L-glycero-D-manno-heptose + KDO(2)-lipid (A) -> ADP + H+ + heptosyl-kdo2-lipidA in the cytosol. heptosyltransferase I (LPS core synthesis) (EC 2.4), encoded by g.214943.CDS.2190.
- ADP-L-glycero-D-manno-heptose + heptosyl-kdo2-lipidA -> ADP + H+ + heptosyl-heptosyl-kdo2-lipidA in the cytosol. heptosyltransferase II (LPS core synthesis) (EC 2), encoded by g.214943.CDS.2467.
- ATP + heptosyl-heptosyl-kdo2-lipidA -> ADP + H+ + phospho-heptosyl-heptosyl-kdo2-lipidA in the cytosol. LPS heptose kinase I (LPS core synthesis), encoded by unknown gene.
- ADP-L-glycero-D-manno-heptose + phospho-heptosyl-heptosyl-kdo2-lipidA -> ADP + H+ + heptosyl-phospho-heptosyl-heptosyl-kdo2-lipidA in the cytosol. heptosyltransferase III (LPS core synthesis), encoded by g.214943.CDS.2197.
- ATP + heptosyl-phospho-heptosyl-heptosyl-kdo2-lipidA -> ADP + H+ + phospho-heptosyl-phospho-heptosyl-heptosyl-kdo2-lipidA in the cytosol. LPS heptose kinase II (LPS core synthesis), encoded by unknown gene.
- CMP-3-deoxy-D-manno-octulosonate + phospho-heptosyl-phospho-heptosyl-heptosyl-kdo2-lipidA -> CMP + H+ + kdo-phospho-heptosyl-phospho-heptosyl-heptosyl-kdo2-lipidA in the cytosol. 3-deoxy-D-manno-octulosonic acid transferase III (LPS core biosynthesis), encoded by unknown gene.
- dTDP-L-rhamnose + kdo-phospho-heptosyl-phospho-heptosyl-heptosyl-kdo2-lipidA -> dTDP + H+ + inner core oligosaccharide lipid A (E coli) in the cytosol. rhamnosyltransferase I (LPS core biosynthesis), encoded by unknown gene.
- inner core oligosaccharide lipid A (E coli) + UDPglucose -> glucosyl-inner core oligosaccharide lipid A + H+ + UDP in the cytosol. glucosyltransferase I (LPS core synthesis), encoded by g.214943.CDS.2991.
- glucosyl-inner core oligosaccharide lipid A + UDPglucose -> galactosyl-glucosyl-inner core oligosaccharide lipid A + H+ + UDP in the cytosol. galactosyltransferase I (LPS core synthesis), encoded by unknown gene.
- galactosyl-glucosyl-inner core oligosaccharide lipid A + UDPglucose -> glucosyl-galactosyl-glucosyl-inner core oligosaccharide lipid A + H+ + UDP in the cytosol. glucosyltransferase II (LPS core synthesis), encoded by unknown gene.
- glucosyl-galactosyl-glucosyl-inner core oligosaccharide lipid A + UDPglucose -> glucosyl-glucosyl-galactosyl-glucosyl-inner core oligosaccharide lipid A + H+ + UDP in the cytosol. glucosyltransferase III (LPS core synthesis), encoded by unknown gene.
- ADP-L-glycero-D-manno-heptose + glucosyl-glucosyl-galactosyl-glucosyl-inner core oligosaccharide lipid A -> ADP + core oligosaccharide lipid A + H+ in the cytosol. heptosyltransferase IV (LPS core synthesis) (EC 2.4.1.56), encoded by unknown gene.
- CMP-3-deoxy-D-manno-octulosonate + 2,3,23-Tetrakis(beta-hydroxymyristoyl)-D-glucosaminyl-1,6-beta-D-glucosamine 1,4-bisphosphate -> CMP + H+ + KDO-lipid IV(A) in the cytosol. 3-deoxy-D-manno-octulosonic acid transferase (EC 2.4.99.12), encoded by unknown gene.
- Sedoheptulose 7-phosphate <-> D-Glycero-D-manno-heptose 7-phosphate in the cytosol. sedoheptulose 7-phosphate isomerase (reversible), encoded by unknown gene.
- ATP + D-Glycero-D-manno-heptose 7-phosphate -> ADP + D-Glycero-D-manno-heptose 1,7-bisphosphate + H+ in the cytosol. D-glycero-D-manno-heptose 7-phosphate kinase, encoded by unknown gene.
- D-Glycero-D-manno-heptose 1,7-bisphosphate + H2O -> D-Glycero-D-manno-heptose 1-phosphate + phosphate in the cytosol. D-glycero-D-manno-heptose 1,7-bisphosphate phosphatase, encoded by g.214943.CDS.1320.
- ATP + D-Glycero-D-manno-heptose 1-phosphate + H+ -> ADP-D-glycero-D-manno-heptose + Diphosphate in the cytosol. D-glycero-D-manno-hepose 1-phosphate adenyltransferase (EC 2.7.7.70), encoded by unknown gene.
- ADP-D-glycero-D-manno-heptose -> ADP-L-glycero-D-manno-heptose in the cytosol. ADP-D-glycero-D-manno-heptose epimerase (EC 5.1.3.20), encoded by g.214943.CDS.2883.
- dTDP-4-dehydro-6-deoxy-L-mannose(2-) + H+ + NADPH <-> dTDP-L-rhamnose + NADP+ in the cytosol. dTDP-4-dehydrorhamnose reductase, reversible, encoded by unknown gene.
- H2O + UDP-3-O-(3-hydroxytetradecanoyl)-N-acetylglucosamine -> acetate + UDP-3-O-(3-hydroxytetradecanoyl)-D-glucosamine in the cytosol. UDP-3-O-acetylglucosamine deacetylase (EC 3.5.1.108), encoded by g.214943.CDS.3753.
- (R)-3-Hydroxytetradecanoyl-[acyl-carrier protein] + UDP-3-O-(3-hydroxytetradecanoyl)-D-glucosamine -> acyl carrier protein + H+ + UDP-2,3-bis(3-hydroxytetradecanoyl)glucosamine in the cytosol. UDP-3-O-(3-hydroxymyristoyl)glucosamine acyltransferase (EC 2.3.1.191), encoded by g.214943.CDS.1570.
- 2,3-Bis(3-hydroxytetradecanoyl)-beta-D-glucosaminyl 1-phosphate + UDP-2,3-bis(3-hydroxytetradecanoyl)glucosamine -> H+ + Lipid A Disaccharide + UDP in the cytosol. Lipid A disaccaride synthase (EC 2.4.1.182), encoded by g.214943.CDS.1433.
- ATP + Lipid A Disaccharide -> ADP + H+ + 2,3,23-Tetrakis(beta-hydroxymyristoyl)-D-glucosaminyl-1,6-beta-D-glucosamine 1,4-bisphosphate in the cytosol. Tetraacyldisaccharide 4kinase (EC 2.7.1.130), encoded by g.214943.CDS.4723.
- H2O + UDP-2,3-bis(3-hydroxytetradecanoyl)glucosamine -> 2 H+ + 2,3-Bis(3-hydroxytetradecanoyl)-beta-D-glucosaminyl 1-phosphate + UMP in the cytosol. UDP-sugar hydrolase (EC 3.6.1.54), encoded by unknown gene.

Genes: g.214943.CDS.2883, g.214943.CDS.1479, g.214943.CDS.4327, g.214943.CDS.778, g.214943.CDS.2991, g.214943.CDS.1320, g.214943.CDS.2190, g.214943.CDS.2467, g.214943.CDS.2197, g.214943.CDS.4805, g.214943.CDS.2070, g.214943.CDS.1820, g.214943.CDS.1381, g.214943.CDS.515, g.214943.CDS.1433, g.214943.CDS.4723, g.214943.CDS.1570, g.214943.CDS.3753

Subsystem: Lipopolysaccharide biosynthesis